One subsystem of BY (cumbof/muODE), a genome-scale metabolic model of an organism or community that the file does not name: 3 reactions and 2 genes.

- 2-Dehydro-3-deoxy-D-galactonate 6-phosphate <-> Pyruvate + Glyceraldehyde3-phosphate in the cytosol. 2-dehydro-3-deoxy-D-galactonate-6-phosphate D-glyceraldehyde-3-phosphate-lyase (pyruvate-forming) (EC 4.1.2.55, 4.1.2.14), no gene assigned. KEGG R01064; MetaNetX MNXR97220.
- 2-Keto-3-deoxy-6-phosphogluconate <-> Pyruvate + Glyceraldehyde3-phosphate in the cytosol. 2-dehydro-3-deoxy-D-gluconate-6-phosphate D-glyceraldehyde-3-phosphate-lyase (EC 4.1.2.55, 4.1.2.14), no gene assigned. KEGG R05605; MetaNetX MNXR97897.
- (2R)-2-hydroxy-4-oxopentanedioate <-> Pyruvate + Glyoxalate in the cytosol. D-4-Hydroxy-2-oxoglutarate glyoxylate-lyase (EC 4.1.1.112), encoded by CM170637_1_2614 or CM170637_1_4751.

Subsystem: D-glucosaminate degradation